1005039.0 (lanl/friendlyNets): Purine metabolism
Organism: Fimbriimonas ginsengisoli
38 reactions and 21 genes.
The model file names no subsystems; reactions are grouped by the subsystem or pathway that their identifiers have in BiGG, VMH, KEGG or MetaCyc, so a group may be only a fragment of its pathway.

1. hypoxanthine:NAD+ oxidoreductase, EC 1.17.1.4
   H2O + NAD + HYXN <=> XAN + NADH + H+  (cytosol)
   Genes: MBI3721411.1 or MBI3721411.1

2. xanthine:NAD+ oxidoreductase, EC 1.1.1.204, 1.17.1.4
   H2O + NAD + XAN => Urate + NADH + H+  (cytosol)
   Genes: MBI3721411.1 and MBI3721411.1

3. guanosine-3',5'-bis(diphosphate) 3'-diphosphohydrolase, EC 3.1.7.2
   Guanosine 3',5'-bis(diphosphate) + H2O => GDP + PPi  (cytosol)
   Genes: MBI3721270.1

4. ATP:AMP phosphotransferase, EC 2.7.4.3
   ATP + AMP + H+ <=> 2 ADP  (cytosol)
   Genes: MBI3721245.1

5. Adenosine 5'-monophosphate phosphohydrolase, EC 3.1.3.5
   H2O + AMP => Adenosine + Phosphate  (cytosol)
   Genes: MBI3721886.1

6. ATP:adenosine 5'-phosphotransferase, EC 2.7.1.20, 2.7.1.74
   ATP + Adenosine => ADP + AMP + H+  (cytosol)

7. ATP:sulfate adenylyltransferase, EC 2.7.7.4
   Sulfate + ATP => PPi + APS  (cytosol)
   Genes: MBI3721137.1

8. ATP:adenylylsulfate 3'-phosphotransferase, EC 2.7.1.25
   APS + ATP => 3-phosphoadenylylsulfate + ADP + H+  (cytosol)
   Genes: MBI3721137.1

9. ATP:GTP 3'-diphosphotransferase, EC 2.7.6.5
   ATP + GTP => Guanosine 5'-triphosphate,3'-diphosphate + AMP + 2 H+  (cytosol)
   Genes: MBI3721270.1

10. ATP diphosphate-lyase (cyclizing; 3',5'-cyclic-AMP-forming), EC 4.6.1.1
   ATP => cAMP + PPi + H+  (cytosol)
   Genes: MBI3722132.1 or MBI3720927.1

11. 1-(5'-Phosphoribosyl)-5-amino-4-(N-succinocarboxamide)-imidazole AMP-lyase, EC 4.3.2.2
   SAICAR <=> H+ + Fumarate + AICAR  (cytosol)
   Genes: MBI3722043.1 or MBI3721240.1

12. N6-(1,2-dicarboxyethyl)AMP AMP-lyase (fumarate-forming), EC 4.3.2.2
   Adenylosuccinate <=> Fumarate + AMP  (cytosol)
   Genes: MBI3721240.1 or MBI3722043.1 or MBI3721240.1

13. 1-(5'-Phosphoribosyl)-5-amino-4-imidazolecarboxamide:pyrophosphate phosphoribosyltransferase, EC 2.4.2.7
   AICAR + PPi + H+ <=> 5-Amino-4-imidazolecarboxyamide + PRPP  (cytosol)
   Genes: MBI3721538.1

14. IMP:diphosphate phospho-D-ribosyltransferase, EC 2.4.2.8
   PRPP + HYXN => IMP + PPi + H+  (cytosol)
   Genes: MBI3722060.1

15. IMP:L-aspartate ligase (GDP-forming), EC 6.3.4.4
   GTP + L-Aspartate + IMP => Phosphate + GDP + 2 H+ + Adenylosuccinate  (cytosol)
   Genes: MBI3721831.1

16. Inosine 5'-monophosphate phosphohydrolase, EC 3.1.3.5, 3.1.3.99
   H2O + IMP => Inosine + Phosphate  (cytosol)
   Genes: MBI3721886.1

17. IMP 1,2-hydrolase (decyclizing), EC 2.1.2.3, 3.5.4.10
   H2O + IMP <=> FAICAR  (cytosol)
   Genes: MBI3721837.1

18. 10-Formyltetrahydrofolate:5'-phosphoribosyl-5-amino-4-imidazolecarboxamide formyltransferase, EC 2.1.2.3
   10-Formyltetrahydrofolate + AICAR <=> Tetrahydrofolate + FAICAR  (cytosol)
   Genes: MBI3721837.1

19. IMP:NAD+ oxidoreductase, EC 1.1.1.205
   H2O + NAD + IMP <=> NADH + H+ + XMP  (cytosol)
   Genes: MBI3721010.1

20. Xanthosine 5'-phosphate phosphohydrolase, EC 3.1.3.5
   XMP + H2O => Xanthosine + Phosphate  (cytosol)
   Genes: MBI3721886.1

21. AMP:diphosphate phospho-D-ribosyltransferase, EC 2.4.2.7, 2.4.2.8
   PRPP + Adenine => PPi + AMP + H+  (cytosol)
   Genes: MBI3721538.1

22. 5-phosphoribosylamine:diphosphate phospho-alpha-D-ribosyltransferase (glutamate-amidating), EC 2.4.2.14
   H2O + L-Glutamine + PRPP => 5-Phosphoribosylamine + PPi + L-Glutamate + H+  (cytosol)
   Genes: MBI3721595.1

23. 5-Phospho-D-ribosylamine:glycine ligase (ADP-forming), EC 6.3.4.13
   ATP + Glycine + 5-Phosphoribosylamine => GAR + ADP + Phosphate + H+  (cytosol)
   Genes: MBI3721762.1

24. GMP:diphosphate 5-phospho-alpha-D-ribosyltransferase, EC 2.4.2.22, 2.4.2.7, 2.4.2.8
   Guanine + PRPP => PPi + H+ + GMP  (cytosol)
   Genes: MBI3722060.1

25. Guanosine 5'-monophosphate phosphohydrolase, EC 3.1.3.5
   GMP + H2O => Guanosine + Phosphate  (cytosol)
   Genes: MBI3721886.1

26. ATP:GMP phosphotransferase, EC 2.7.4.8
   ATP + H+ + GMP <=> ADP + GDP  (cytosol)
   Genes: MBI3721811.1

27. 5'-Phosphoribosylformylglycinamide:L-glutamine amido-ligase (ADP-forming), EC 6.3.5.3
   N-Formyl-GAR + H2O + ATP + L-Glutamine => 5'-Phosphoribosylformylglycinamidine + ADP + Phosphate + L-Glutamate + H+  (cytosol)
   Genes: MBI3722115.1 and MBI3722100.1 and MBI3722099.1

28. GTP diphosphohydrolase (diphosphate-forming), EC 3.6.1.19, 3.6.1.8
   H2O + GTP => PPi + 2 H+ + GMP  (cytosol)
   Genes: MBI3720952.1

29. ATP diphosphohydrolase (diphosphate-forming), EC 3.6.1.8
   H2O + ATP => PPi + AMP + 2 H+  (cytosol)
   Genes: MBI3720952.1

30. rxn04457
   5-Hydroxy-2-oxo-4-ureido-2,5-dihydro-1H-imidazole-5-carboxylate => (R)-Allantoin + CO2  (cytosol)

31. ATP:GDP phosphotransferase, EC 2.7.4.6
   ATP + GDP => ADP + GTP  (cytosol)

32. 2'-Deoxyguanosine 5'-monophosphate phosphohydrolase, EC 3.1.3.5
   dGMP + H2O => Deoxyguanosine + Phosphate  (cytosol)
   Genes: MBI3721886.1

33. dGTP triphosphohydrolase, EC 3.1.5.1
   Deoxyguanosine + Triphosphate => H2O + dGTP  (cytosol)

34. 2'-Deoxyguanosine 5'-triphosphate diphosphohydrolase, EC 3.6.1.-, 3.6.1.19
   dGTP + H2O => PPi + 2 H+ + dGMP  (cytosol)
   Genes: MBI3720952.1

35. ATP:(d)GMP phosphotransferase, EC 2.7.4.12, 2.7.4.8
   ATP + H+ + dGMP <=> dGDP + ADP  (cytosol)
   Genes: MBI3721811.1

36. ATP:dAMP phosphotransferase, EC 2.7.4.11, 2.7.4.3
   dAMP + ATP + H+ <=> ADP + dADP  (cytosol)
   Genes: MBI3721245.1

37. 2'-Deoxyadenosine 5'-monophosphate phosphohydrolase, EC 3.1.3.5
   H2O + dAMP => Deoxyadenosine + Phosphate  (cytosol)
   Genes: MBI3721886.1

38. ATP:deoxyadenosine 5'-phosphotransferase, EC 2.7.1.76
   ATP + Deoxyadenosine => ADP + H+ + dAMP  (cytosol)